AGORA2 Acinetobacter baumannii Naval 83: Alanine and aspartate metabolism
Organism: Acinetobacter baumannii Naval 83
10 reactions and 19 genes.

1. Alanine Racemase, EC 5.1.1.1
   L-alanine ⇌ D-alanine  (cytosol)
   Genes: 903909.3.770.peg or 903909.3.2951.peg
   Rhea 20252; KEGG R00401; MetaNetX MNXR95693

2. D-alanine--D-alanine ligase (EC 6.3.2.4)
   2 D-alanine + ATP → ADP + D-Alanyl-D-alanine + proton + hydrogenphosphate  (cytosol)
   MetaNetX MNXR614

3. D-Amino acid dehydrogenase, EC 1.4.99.1
   D-alanine + Flavin adenine dinucleotide oxidized + Water → Flavin adenine dinucleotide reduced + Ammonium + Pyruvate  (cytosol)
   Genes: ACINNAV83_RS08880 or ACINNAV83_RS11755
   MetaNetX MNXR82105

4. ala-L[c]:3-oxopropanoate aminotransferase, EC 2.6.1.18
   2-methyl-3-oxopropanoate + L-alanine ⇌ (S)-3-aminoisobutyric acid + Pyruvate  (cytosol)
   Genes: ACINNAV83_RS06645
   MetaNetX MNXR6030

5. Argininosuccinate Lyase, EC 4.3.2.1
   N(omega)-(L-Arginino)succinate ⇌ L-arginine + Fumarate  (cytosol)
   Genes: 903909.3.2087_26.peg or 903909.3.3708_25.peg
   Rhea 24023; KEGG R01086; MetaNetX MNXR95948

6. Argininosuccinate Synthase, EC 6.3.4.5
   L-aspartate + ATP + L-citrulline → AMP + N(omega)-(L-Arginino)succinate + proton + Diphosphate  (cytosol)
   Genes: 903909.3.3329_23.peg
   Rhea 10935; KEGG R01954; MetaNetX MNXR95949

7. Asparagine Synthase (Glutamine-Hydrolysing), EC 6.3.5.4
   L-aspartate + ATP + L-glutamine + Water → AMP + L-asparagine + L-glutamate + proton + Diphosphate  (cytosol)
   Rhea 12231; KEGG R00578; MetaNetX MNXR96059

8. L-Asparagine Amidohydrolase / Cyanoamino Acid Metabolism / Nitrogen Metabolism Ec:3.5.1.1 Ec:3.5.1.38
   L-asparagine + Water → L-aspartate + Ammonium  (cytosol)
   Genes: 903909.3.1807_15.peg or 903909.3.2213_16.peg
   MetaNetX MNXR81754

9. L-aspartase, EC 4.3.1.1
   L-aspartate → Fumarate + Ammonium  (cytosol)
   Genes: ACINNAV83_RS09530
   Rhea 16604; KEGG R00490; MetaNetX MNXR96099

10. Aspartate Transaminase, EC 2.6.1.1
   2-Oxoglutarate + L-aspartate ⇌ L-glutamate + Oxaloacetate  (cytosol)
   Genes: 903909.3.1360.peg or 903909.3.1829.peg or 903909.3.3183.peg or 903909.3.3539.peg or 903909.3.3554.peg or 903909.3.3792.peg or 903909.3.3876.peg or 903909.3.52.peg
   Rhea 21827; KEGG R00355; MetaNetX MNXR96079

Genes: 903909.3.770.peg, 903909.3.2951.peg, 903909.3.2087_26.peg, 903909.3.3708_25.peg, 903909.3.3329_23.peg, ACINNAV83_RS09530, 903909.3.1360.peg, 903909.3.1829.peg, 903909.3.3183.peg, 903909.3.3539.peg, 903909.3.3554.peg, 903909.3.3792.peg, 903909.3.3876.peg, 903909.3.52.peg, ACINNAV83_RS08880, ACINNAV83_RS11755, ACINNAV83_RS06645, 903909.3.1807_15.peg, 903909.3.2213_16.peg